One subsystem of AGORA2 Escherichia coli B088, a genome-scale metabolic model of Escherichia coli B088, version 2.01: 5 reactions and 3 genes.

1. GD1b synthase
   CMP-N-acetyl-beta-neuraminate(2-) + ganglioside GM1 ⇌ CMP + GD1b + proton  (cytosol)
   Genes: WP_000347237.1 or ECCG_RS21420

2. GD2 synthase
   N-Acetyl-D-galactosaminyl-1,4-beta-N-acetylneuraminyl-2,3-alpha-D- galactosyl-1,4-beta-D-glucosylceramide + CMP-N-acetyl-beta-neuraminate(2-) ⇌ CMP + GD2 + proton  (cytosol)
   Genes: ECCG_RS21420 or WP_000347237.1

3. GQ1 synthase
   CMP-N-acetyl-beta-neuraminate(2-) + GT1a ⇌ CMP + GQ1 + proton  (cytosol)
   Genes: WP_000347237.1 or ECCG_RS21420

4. GT1b synthase
   CMP-N-acetyl-beta-neuraminate(2-) + N-acetylneuraminosyl-D-galactosyl-N-acetyl-D-galactosaminyl-(N-acetylneuraminosyl)-D-galactosyl-D-glucosylceramide dianion ⇌ CMP + GT1b + proton  (cytosol)
   Genes: WP_000347237.1 or ECCG_RS21420

5. Sialidase, Cytosol (Neu2)
   GT1b + Water → N-acetylneuraminate + GD1b  (cytosol)
   Genes: WP_000871517.1

Genes: WP_000347237.1, ECCG_RS21420, WP_000871517.1

Subsystem: O-glycan degradation